AGORA2 Staphylococcus aureus M1034: Fructose and mannose metabolism
Organism: Staphylococcus aureus M1034
6 reactions and 6 genes.

1. D-Fructose 1-Phosphate D-Glyceraldehyde-3-Phosphate-Lyase, EC 4.1.2.13
   D-Fructose 1-phosphate ⇌ Dihydroxyacetone phosphate + D-Glyceraldehyde  (cytosol)
   Genes: WUS_RS08385

2. Hexokinase (D-Mannose:ATP), EC 2.7.1.1, 2.7.1.7
   ATP + D-Mannose → ADP + H+ + D-Mannose 6-phosphate  (cytosol)

3. Mannose-6-Phosphate Isomerase, EC 5.3.1.8
   D-Mannose 6-phosphate ⇌ D-Fructose 6-phosphate  (cytosol)
   Genes: WUS_RS05945 or WUS_RS08295

4. mannitol-1-phosphate 5-dehydrogenase, EC 1.1.1.17
   D-Mannitol 1-phosphate + NAD+ ⇌ D-Fructose 6-phosphate + H+ + NADH  (cytosol)
   Genes: WUS_RS08240

5. Phosphomannomutase, EC 5.4.2.8
   D-Mannose 1-phosphate ⇌ D-Mannose 6-phosphate  (cytosol)
   Genes: WUS_RS06645

6. Hexokinase (D-Fructose:ATP), EC 2.7.1.1, 2.7.1.4
   ATP + D-Fructose → ADP + D-Fructose 6-phosphate + H+  (cytosol)
   Genes: WUS_RS08880

Genes: WUS_RS08385, WUS_RS08880, WUS_RS08240, WUS_RS05945, WUS_RS08295, WUS_RS06645